Pathway: Pentose phosphate pathway - Chlamydia muridarum Nigg3
KEGG pathway cmx00030
Organism: Chlamydia muridarum Nigg3 (Prokaryotes > Bacteria > Chlamydiota > Chlamydia)
Projected from a reference pathway through KEGG orthologs, so not all of it need apply to this organism.
Class: Metabolism > Carbohydrate metabolism

The pentose phosphate pathway is a process of glucose turnover that produces NADPH as reducing equivalents and pentoses as essential parts of nucleotides. There are two different phases in the pathway. One is irreversible oxidative phase in which glucose-6P is converted to ribulose-5P by oxidative decarboxylation, and NADPH is generated. The other is reversible non-oxidative phase in which phosphorylated sugars are interconverted to generate xylulose-5P, ribulose-5P, and ribose-5P. Phosphoribosyl pyrophosphate (PRPP) formed from ribose-5P is an activated compound used in the biosynthesis of histidine and purine/pyrimidine nucleotides. This pathway map also shows the Entner-Doudoroff pathway where 6-P-gluconate is dehydrated and then cleaved into pyruvate and glyceraldehyde-3P.

Pentose phosphate pathway (Pentose phosphate cycle) (module M00004, complete in this genome):
1) beta-D-Glucose 6-phosphate => D-Glucono-1,5-lactone 6-phosphate. beta-D-Glucose 6-phosphate + NADP+ <=> D-Glucono-1,5-lactone 6-phosphate + NADPH + H+ (R02736, EC 1.1.1.363, 1.1.1.49). Catalysed by glucose-6-phosphate 1-dehydrogenase: DNC_02290. Alternatively: beta-D-Glucose 6-phosphate + NAD+ <=> D-Glucono-1,5-lactone 6-phosphate + NADH + H+ (R10907, EC 1.1.1.363). Catalysed by glucose-6-phosphate 1-dehydrogenase: DNC_02290.
2) D-Glucono-1,5-lactone 6-phosphate => 6-Phospho-D-gluconate. D-Glucono-1,5-lactone 6-phosphate + H2O <=> 6-Phospho-D-gluconate (R02035, EC 3.1.1.31). Catalysed by 6-phosphogluconolactonase: DNC_02295.
3) 6-Phospho-D-gluconate => D-Ribulose 5-phosphate. 6-Phospho-D-gluconate + NADP+ <=> D-Ribulose 5-phosphate + CO2 + NADPH + H+ (R01528, EC 1.1.1.44). Catalysed by 6-phosphogluconate dehydrogenase: DNC_01680. Alternatively: 6-Phospho-D-gluconate + NAD+ <=> D-Ribulose 5-phosphate + CO2 + NADH + H+ (R10221, EC 1.1.1.343). Catalysed by 6-phosphogluconate dehydrogenase: DNC_01680.
4) D-Ribulose 5-phosphate <=> D-Xylulose 5-phosphate (R01529, EC 5.1.3.1). Catalysed by ribulose-phosphate 3-epimerase: DNC_01975.
5) From the product of step 3: D-Ribulose 5-phosphate <=> D-Ribose 5-phosphate. D-Ribose 5-phosphate <=> D-Ribulose 5-phosphate (R01056, EC 5.3.1.6). Catalysed by ribose 5-phosphate isomerase A: DNC_02440.
6) D-Ribose 5-phosphate + D-Xylulose 5-phosphate <=> Sedoheptulose 7-phosphate + D-Glyceraldehyde 3-phosphate. Sedoheptulose 7-phosphate + D-Glyceraldehyde 3-phosphate <=> D-Ribose 5-phosphate + D-Xylulose 5-phosphate (R01641, EC 2.2.1.1). Catalysed by transketolase: DNC_00690.
7) Sedoheptulose 7-phosphate + D-Glyceraldehyde 3-phosphate <=> D-Erythrose 4-phosphate + D-Fructose 6-phosphate (R08575, EC 2.2.1.2). Catalysed by transaldolase: DNC_02970.
8) D-Erythrose 4-phosphate + D-Xylulose 5-phosphate <=> D-Fructose 6-phosphate + D-Glyceraldehyde 3-phosphate. D-Fructose 6-phosphate + D-Glyceraldehyde 3-phosphate <=> D-Erythrose 4-phosphate + D-Xylulose 5-phosphate (R01067, EC 2.2.1.1). Catalysed by transketolase: DNC_00690.
9) D-Fructose 6-phosphate <=> alpha-D-Glucose 6-phosphate. alpha-D-Glucose 6-phosphate <=> D-Fructose 6-phosphate (R13199, EC 5.3.1.9). Catalysed by glucose-6-phosphate isomerase: DNC_03330.
10) alpha-D-Glucose 6-phosphate <=> beta-D-Glucose 6-phosphate (R02739, EC 5.3.1.9). Catalysed by glucose-6-phosphate isomerase: DNC_03330.

Further reactions:
  D-Fructose 6-phosphate => D-Fructose 1,6-bisphosphate. ATP + D-Fructose 6-phosphate <=> ADP + D-Fructose 1,6-bisphosphate (R00756, EC 2.7.1.11). Catalysed by 6-phosphofructokinase 1: DNC_02390.
  D-Fructose 1,6-bisphosphate <=> D-Glyceraldehyde 3-phosphate. D-Fructose 1,6-bisphosphate <=> Glycerone phosphate + D-Glyceraldehyde 3-phosphate (R01068, EC 4.1.2.13). Catalysed by fructose-bisphosphate aldolase, class I: DNC_02455.
  D-Fructose 6-phosphate <=> D-Fructose 1,6-bisphosphate. Diphosphate + D-Fructose 6-phosphate <=> Orthophosphate + D-Fructose 1,6-bisphosphate (R00764, EC 2.7.1.90). Catalysed by diphosphate-dependent phosphofructokinase: DNC_02400.
  alpha-D-Glucose 6-phosphate <=> beta-D-Fructose 6-phosphate (R02740, EC 5.3.1.9). Catalysed by glucose-6-phosphate isomerase: DNC_03330.

Modules complete in this genome:
  Pentose phosphate pathway (Pentose phosphate cycle) (M00004)
  Pentose phosphate pathway, oxidative phase, glucose-6P => ribulose-5P (M00006)
  Pentose phosphate pathway, non-oxidative phase, fructose-6P => ribose-5P (M00007)
